Bile acid metabolism in Vibrio parahaemolyticus AN 5034
Subsystem of AGORA2 Vibrio parahaemolyticus AN 5034, a genome-scale metabolic model of Vibrio parahaemolyticus AN 5034, version 2.01. It holds 3 reactions and 2 genes.

- Glycodeoxycholic Acid + H2O -> deoxycholic acid + Glycine + H+ in the periplasm. Glycodeoxycholate hydrolysis by bile salt hydrolase (EC 3.5.1.24), periplasmatic, no gene assigned.
- 3alpha,7alpha,12alpha,24-Tetrahydroxy-5beta-cholestanoyl-CoA + NAD+ <-> 3alpha,7alpha,12alpha-trihydroxy-24-oxo-5beta-cholestan-26-oyl-CoA(4-) + H+ + NADH in the cytosol. rxn03289, encoded by VIPARAN5034_RS13240 or VIPARAN5034_RS01795.
- H2O + Taurodeoxycholic acid -> deoxycholic acid + Taurine in the periplasm. Taurodeoxycholate hydrolysis by bile salt hydrolase (EC 3.5.1.24), periplasmatic, no gene assigned.